One subsystem of AGORA2 Escherichia coli P0299917 5, a genome-scale metabolic model of Escherichia coli P0299917 5, version 2.01: 18 reactions and 16 genes.

reaction | equation | compartment | EC | gene rule | PMID
L-aspartate oxidase | L-aspartate + H2O + O2 -> Hydrogen peroxide + Ammonium + Oxaloacetate | cytosol | 1.4.3.16 | ECP02999175_RS12355 | -
L-aspartate oxidase | L-aspartate + Fumarate -> H+ + Iminoaspartate + Succinate | cytosol | 1.4.3.16 | - | -
quinolinate synthase | Dihydroxyacetone phosphate + Iminoaspartate -> 2 H2O + phosphate + quinolinate(2-) | cytosol | 4.1.99.- | 1116051.3.737.peg | -
Nicotinate-Nucleotide Diphosphorylase (Carboxylating) | 2 H+ + 5-Phospho-alpha-D-ribose 1-diphosphate + quinolinate(2-) -> CO2 + Nicotinate D-ribonucleotide + Diphosphate | cytosol | 2.4.2.19 | 1116051.3.103.peg | -
Nicotinate-Nucleotide Adenylyltransferase | ATP + H+ + Nicotinate D-ribonucleotide -> Deamino-NAD+ + Diphosphate | cytosol | 2.7.7.1, 2.7.7.18 | 1116051.3.635_4.peg | -
NAD synthase (nh3) | ATP + Deamino-NAD+ + Ammonium -> AMP + H+ + NAD+ + Diphosphate | cytosol | 6.3.1.5, 6.3.5.1 | 1116051.3.2003.peg | -
Nicotinate-nucleotide dimethylbenzimidazole phosphoribosyltransferase | 5,6-Dimethylbenzimidazole + Nicotinate D-ribonucleotide -> N1-(5-Phospho-alpha-D-ribosyl)-5,6-dimethylbenzimidazole + H+ + Nicotinate | cytosol | 2.4.2.21 | ECP02999175_RS15060 | -
NAPRTase | H+ + Nicotinate + 5-Phospho-alpha-D-ribose 1-diphosphate -> Nicotinate D-ribonucleotide + Diphosphate | cytosol | 2.4.2.11 | ECP02999175_RS20625 | -
Nicotinate D-Ribonucleotide Phosphohydrolase | H2O + Nicotinate D-ribonucleotide -> Nicotinate D-ribonucleoside + phosphate | cytosol | 3.1.3.-, 3.1.3.5 | ECP02999175_RS23180 | -
nucleotide phosphatase | H+ + Nicotinate + alpha-D-Ribose 1-phosphate <-> Nicotinate D-ribonucleoside + phosphate | cytosol | 2.4.2.1 | ECP02999175_RS02890 | -
L-aspartate oxidase | L-aspartate + O2 -> Hydrogen peroxide + H+ + Iminoaspartate | cytosol | 1.4.3.16 | 1116051.3.2824.peg | -
NAD Kinase | ATP + NAD+ -> ADP + H+ + NADP+ | cytosol | 2.7.1.23 | ECP02999175_RS12180 | -
NAD kinase (dTTP) | dTTP + NAD+ -> dTDP + H+ + NADP+ | cytosol | 2.7.1.23 | ECP02999175_RS12180 | -
nicotinamide-nucleotide adenylyltransferase | ATP + H+ + NMN -> NAD+ + Diphosphate | cytosol | 2.7.7.1, 2.7.7.18 | ECP02999175_RS02860 | -
NMN phosphatase | ADP + H+ + NMN -> ATP + N-Ribosylnicotinamide | cytosol | 3.1.3.2 | ECP02999175_RS02860 | -
Purine-Nucleoside Phosphorylase | phosphate + N-Ribosylnicotinamide <-> H+ + Nicotinamide + alpha-D-Ribose 1-phosphate | cytosol | 2.4.2.-, 2.4.2.1 | ECP02999175_RS02890 | -
nicotinamidase | H2O + Nicotinamide -> Nicotinate + Ammonium | cytosol | 3.5.1.19 | ECP02999175_RS16100 | -
NAD(P) transhydrogenase (B-specific) | NAD+ + NADPH <-> NADH + NADP+ | cytosol | 1.6.1.1 | ECP02999175_RS05195 or ECP02999175_RS16920 or ECP02999175_RS16925 | -

Subsystem: NAD metabolism